A KEGG organism pathway
Organism: Anopheles stephensi (Asian malaria mosquito) (Eukaryotes > Animals > Insects > Diptera) (part 9 of 9)
Projected from a reference pathway through KEGG orthologs, so not all of it need apply to this organism.

Further reactions
* Aminoacetone <=> Methylglyoxal. Aminoacetone + H2O + Oxygen <=> Methylglyoxal + Ammonia + Hydrogen peroxide (R02529, EC 1.4.3.4). Catalysed by monoamine oxidase: shps.
* Tryparedoxin <=> Tryparedoxin disulfide. 2'-Deoxyribonucleoside diphosphate + Tryparedoxin disulfide + H2O <=> Ribonucleoside diphosphate + Tryparedoxin (R08363, EC 1.17.4.1). Catalysed by ribonucleoside-diphosphate reductase subunit M1: RnrL; ribonucleoside-diphosphate reductase subunit M2: RnrS.
* Protein lysine <=> Protein N6-methyl-L-lysine. Protein lysine + S-Adenosyl-L-methionine <=> Protein N6-methyl-L-lysine + S-Adenosyl-L-homocysteine (R03875, EC 2.1.1.354, 2.1.1.355, 2.1.1.356, 2.1.1.357, 2.1.1.359, 2.1.1.360, 2.1.1.361, 2.1.1.367, 2.1.1.60). Catalysed by [histone H3]-lysine9 N-methyltransferase (ecotropic virus integration site 1 protein): 118513003; [histone H3]-lysine4 N-trimethyltransferase ASH1L: ash1 (118505660); [histone H3]-lysine4 N-trimethyltransferase MLL1: trx (118505029); [histone H3]-lysine4 N-trimethyltransferase MLL3: 118508224; [histone H3]-lysine9 N-trimethyltransferase EHMT: G9a (118506861); [histone H3]-lysine4 N-trimethyltransferase SETD1: Set1 (118506702); [histone H3]-lysine36 N-trimethyltransferase: Set2 (118505912); [histone H3]-lysine36 N-dimethyltransferase NSD2: NSD (118507779); [histone H3]-lysine4/36 N-trimethyltransferase SMYD: Smyd3 (118509268); [histone H3]-lysine79 N-trimethyltransferase: 118502766; [histone H4]-lysine20 N-methyltransferase SETD8: Set8 (118517717); [histone H3]-lysine27 N-trimethyltransferase EZH2: E(z) (118510092); calmodulin-lysine N-methyltransferase: 118513281.
* Protein N6-methyl-L-lysine <=> Protein N6,N6-dimethyl-L-lysine. S-Adenosyl-L-methionine + Protein N6-methyl-L-lysine <=> S-Adenosyl-L-homocysteine + Protein N6,N6-dimethyl-L-lysine (R04866, EC 2.1.1.354, 2.1.1.355, 2.1.1.356, 2.1.1.357, 2.1.1.359, 2.1.1.360, 2.1.1.60). Catalysed by [histone H3]-lysine4 N-trimethyltransferase ASH1L: ash1; [histone H3]-lysine4 N-trimethyltransferase MLL1: trx; [histone H3]-lysine4 N-trimethyltransferase MLL3: 118508224; [histone H3]-lysine9 N-trimethyltransferase EHMT: G9a; [histone H3]-lysine4 N-trimethyltransferase SETD1: Set1; [histone H3]-lysine36 N-trimethyltransferase: Set2; [histone H3]-lysine36 N-dimethyltransferase NSD2: NSD; [histone H3]-lysine4/36 N-trimethyltransferase SMYD: Smyd3; [histone H3]-lysine79 N-trimethyltransferase: 118502766; [histone H3]-lysine27 N-trimethyltransferase EZH2: E(z); calmodulin-lysine N-methyltransferase: 118513281.
* Protein N6,N6-dimethyl-L-lysine <=> Protein N6,N6,N6-trimethyl-L-lysine. S-Adenosyl-L-methionine + Protein N6,N6-dimethyl-L-lysine <=> S-Adenosyl-L-homocysteine + Protein N6,N6,N6-trimethyl-L-lysine (R04867, EC 2.1.1.354, 2.1.1.355, 2.1.1.356, 2.1.1.359, 2.1.1.360, 2.1.1.366, 2.1.1.60). Catalysed by [histone H3]-lysine4 N-trimethyltransferase ASH1L: ash1; [histone H3]-lysine4 N-trimethyltransferase MLL1: trx; [histone H3]-lysine4 N-trimethyltransferase MLL3: 118508224; [histone H3]-lysine9 N-trimethyltransferase EHMT: G9a; [histone H3]-N6,N6-dimethyl-lysine9 N-methyltransferase: egg (118513879); [histone H3]-lysine4 N-trimethyltransferase SETD1: Set1; [histone H3]-lysine36 N-trimethyltransferase: Set2; [histone H3]-lysine36 N-dimethyltransferase NSD2: NSD; [histone H3]-lysine4/36 N-trimethyltransferase SMYD: Smyd3; [histone H3]-lysine79 N-trimethyltransferase: 118502766; [histone H3]-lysine27 N-trimethyltransferase EZH2: E(z); calmodulin-lysine N-methyltransferase: 118513281.
* Glutaminyl-tRNA <=> L-Glutamyl-tRNA(Gln). Glutaminyl-tRNA + L-Glutamate + Orthophosphate + ADP <=> L-Glutamyl-tRNA(Gln) + L-Glutamine + ATP + H2O (R03905, EC 6.3.5.7). Catalysed by aspartyl-tRNA(Asn)/glutamyl-tRNA(Gln) amidotransferase subunit A: GatA (118506918); aspartyl-tRNA(Asn)/glutamyl-tRNA(Gln) amidotransferase subunit B: GatB (118508581); aspartyl-tRNA(Asn)/glutamyl-tRNA(Gln) amidotransferase subunit C: GatC (118512881).
* 3-Hydroxyisovaleryl-CoA <=> 3-Methylcrotonyl-CoA. 3-Hydroxyisovaleryl-CoA <=> 3-Methylcrotonyl-CoA + H2O (R04137, EC 4.2.1.17). Catalysed by enoyl-CoA hydratase: Echs1; enoyl-CoA hydratase / long-chain 3-hydroxyacyl-CoA dehydrogenase: Mtpalpha.
* 2-Acyl-1-alkyl-sn-glycero-3-phosphate <=> 1-Alkyl-2-acylglycerol. 2-Acyl-1-alkyl-sn-glycero-3-phosphate + H2O <=> 1-Alkyl-2-acylglycerol + Orthophosphate (R04162, EC 3.1.3.4). Catalysed by phospholipid phosphatase: 118509718, 118512714.
* Globoside <=> alpha-D-Galactosyl-(1->4)-beta-D-galactosyl-(1->4)-beta-D-glucosyl-(1<->1)-ceramide. alpha-D-Galactosyl-(1->4)-beta-D-galactosyl-(1->4)-beta-D-glucosyl-(1<->1)-ceramide + N-Acetyl-D-galactosamine <=> Globoside + H2O (R04184, EC 3.2.1.52). Catalysed by hexosaminidase: Hexo2, Hexo1, 118511206.
* (2S,3S)-3-Hydroxy-2-methylbutanoyl-CoA <=> 2-Methylacetoacetyl-CoA. (2S,3S)-3-Hydroxy-2-methylbutanoyl-CoA + NAD+ <=> 2-Methylacetoacetyl-CoA + NADH + H+ (R04203, EC 1.1.1.178, 1.1.1.35). Catalysed by 3-hydroxyacyl-CoA dehydrogenase / 3-hydroxy-2-methylbutyryl-CoA dehydrogenase: scu (118506790).
* (2S,3S)-3-Hydroxy-2-methylbutanoyl-CoA <=> 2-Methylbut-2-enoyl-CoA. (2S,3S)-3-Hydroxy-2-methylbutanoyl-CoA <=> 2-Methylbut-2-enoyl-CoA + H2O (R04204, EC 4.2.1.17). Catalysed by enoyl-CoA hydratase: Echs1; enoyl-CoA hydratase / long-chain 3-hydroxyacyl-CoA dehydrogenase: Mtpalpha.
* 2-Methylbut-2-enoyl-CoA <=> (S)-2-Methylbutanoyl-CoA. (S)-2-Methylbutanoyl-CoA + Acceptor <=> 2-Methylbut-2-enoyl-CoA + Reduced acceptor (R03172, EC 1.3.8.1, 1.3.8.5, 1.3.8.7). Catalysed by butyryl-CoA dehydrogenase: Arc42, 118512481; acyl-CoA dehydrogenase: 118512759, 118516367; short-chain 2-methylacyl-CoA dehydrogenase: 118513443.
* 2-Aminoethylphosphonate <=> CMP-2-aminoethylphosphonate. CTP + 2-Aminoethylphosphonate <=> Diphosphate + CMP-2-aminoethylphosphonate (R04247, EC 2.7.7.14). Catalysed by ethanolamine-phosphate cytidylyltransferase: Pect.
* CMP-2-aminoethylphosphonate <=> Diacylglyceryl-2-aminoethylphosphonate. CMP-2-aminoethylphosphonate + 1,2-Diacyl-sn-glycerol <=> CMP + Diacylglyceryl-2-aminoethylphosphonate (R04920, EC 2.7.8.1). Catalysed by ethanolaminephosphotransferase: 118512456, 118513532; choline/ethanolamine phosphotransferase: bbc.
* O-1-Alk-1-enyl-2-acyl-sn-glycero-3-phosphoethanolamine <=> 1-Alkyl-2-acylglycerophosphoethanolamine. 1-Alkyl-2-acylglycerophosphoethanolamine + 2 Ferrocytochrome b5 + Oxygen + 2 H+ <=> O-1-Alk-1-enyl-2-acyl-sn-glycero-3-phosphoethanolamine + 2 Ferricytochrome b5 + 2 H2O (R04571, EC 1.14.19.77). Catalysed by plasmanylethanolamine desaturase: Kua (118508960).
* O-1-Alk-1-enyl-2-acyl-sn-glycero-3-phosphoethanolamine <=> 1-Alkenyl-2-acylglycerol. O-1-Alk-1-enyl-2-acyl-sn-glycero-3-phosphoethanolamine + CMP <=> 1-Alkenyl-2-acylglycerol + CDP-ethanolamine (R07384, EC 2.7.8.1). Catalysed by ethanolaminephosphotransferase: 118512456, 118513532; choline/ethanolamine phosphotransferase: bbc.
* O-1-Alk-1-enyl-2-acyl-sn-glycero-3-phosphoethanolamine <=> 2-Acyl-1-(1-alkenyl)-sn-glycero-3-phosphate. O-1-Alk-1-enyl-2-acyl-sn-glycero-3-phosphoethanolamine + H2O <=> 2-Acyl-1-(1-alkenyl)-sn-glycero-3-phosphate + Ethanolamine (R07385, EC 3.1.4.4). Catalysed by phospholipase D1/2: Pld; phospholipase D3/4: 118503466.
* Phosphatidylinositol-3,4,5-trisphosphate <=> 1-Phosphatidyl-D-myo-inositol 4,5-bisphosphate. ATP + 1-Phosphatidyl-D-myo-inositol 4,5-bisphosphate <=> ADP + Phosphatidylinositol-3,4,5-trisphosphate (R04545, EC 2.7.1.153). Catalysed by phosphatidylinositol-4,5-bisphosphate 3-kinase catalytic subunit alpha/beta/delta: Pi3K92E (118508927).
* D-Galactosyl-N-acetyl-D-galactosaminyl-(N-acetylneuraminyl)-D-galactosyl-D-glucosylceramide <=> N-Acetyl-D-galactosaminyl-(N-acetylneuraminyl)-D-galactosyl-D-glucosylceramide. D-Galactosyl-N-acetyl-D-galactosaminyl-(N-acetylneuraminyl)-D-galactosyl-D-glucosylceramide + H2O <=> N-Acetyl-D-galactosaminyl-(N-acetylneuraminyl)-D-galactosyl-D-glucosylceramide + D-Galactose (R04633, EC 3.2.1.23). Catalysed by beta-galactosidase: 118505563, 118505565, 118505566.
* N-Acetyl-D-galactosaminyl-(N-acetylneuraminyl)-D-galactosyl-D-glucosylceramide <=> GM3. N-Acetyl-D-galactosaminyl-(N-acetylneuraminyl)-D-galactosyl-D-glucosylceramide + H2O <=> GM3 + N-Acetyl-D-galactosamine (R04586, EC 3.2.1.52). Catalysed by hexosaminidase: Hexo2, Hexo1, 118511206.
* 5-Hydroxyindoleacetaldehyde <=> 5-Hydroxyindoleacetate. 5-Hydroxyindoleacetaldehyde + NAD+ + H2O <=> 5-Hydroxyindoleacetate + H+ + NADH (R04903, EC 1.2.1.3). Catalysed by aldehyde dehydrogenase (NAD+): 118504718, Aldh, 118512037; aldehyde dehydrogenase family 7 member A1: Aldh7A1.
* 5-Hydroxykynurenamine <=> 4,6-Dihydroxyquinoline. 5-Hydroxykynurenamine + H2O + Oxygen <=> 4,6-Dihydroxyquinoline + Ammonia + Hydrogen peroxide + H2O (R04908, EC 1.4.3.4). Catalysed by monoamine oxidase: shps.
* 5-Hydroxykynurenamine <=> 5-Hydroxykynurenine. 5-Hydroxykynurenamine + CO2 <=> 5-Hydroxykynurenine (R04909, EC 4.1.1.28). Catalysed by aromatic-L-amino-acid/L-tryptophan decarboxylase: 118513264.
* Se-Methyl-L-selenocysteine <=> Methaneselenol. Se-Methyl-L-selenocysteine + H2O <=> Pyruvate + Ammonia + Methaneselenol (R09366, EC 4.4.1.1, 4.4.1.13). Catalysed by kynurenine---oxoglutarate transaminase / cysteine-S-conjugate beta-lyase / glutamine---phenylpyruvate transaminase: Kyat; cystathionine gamma-lyase: Cth.
* L-Selenocystathionine <=> Selenohomocysteine. L-Selenocystathionine + H2O <=> Selenohomocysteine + Ammonia + Pyruvate (R04941, EC 4.4.1.13). Catalysed by kynurenine---oxoglutarate transaminase / cysteine-S-conjugate beta-lyase / glutamine---phenylpyruvate transaminase: Kyat.
* L-Selenomethionine <=> Methaneselenol. L-Selenomethionine + H2O <=> Methaneselenol + Ammonia + 2-Oxobutanoate (R04770, EC 4.4.1.1). Catalysed by cystathionine gamma-lyase: Cth.
* L-Selenomethionine <=> Selenomethionyl-tRNA(Met). ATP + L-Selenomethionine + tRNA(Met) <=> AMP + Diphosphate + Selenomethionyl-tRNA(Met) (R04773, EC 6.1.1.10). Catalysed by methionyl-tRNA synthetase: MetRS-m (118502855), MetRS (118514105).
* D-Urobilinogen <=> Bilirubin beta-diglucuronide. Bilirubin beta-diglucuronide + 2 H2O + 3 Reduced acceptor <=> D-Urobilinogen + 2 D-Glucuronate + 3 Acceptor (R04979, EC 3.2.1.31). Catalysed by beta-glucuronidase: 118505272, 118517218.
* GA1 <=> GA2. GA1 + H2O <=> GA2 + D-Galactose (R05112, EC 3.2.1.23). Catalysed by beta-galactosidase: 118505563, 118505565, 118505566.
* GA2 <=> Lactosylceramide. GA2 + H2O <=> Lactosylceramide + N-Acetyl-D-galactosamine (R03492, EC 3.2.1.52). Catalysed by hexosaminidase: Hexo2, Hexo1, 118511206.
* trans-3-Chloroacrylic acid <=> trans-3-Chloroallyl aldehyde. trans-3-Chloroallyl aldehyde + H2O <=> trans-3-Chloroacrylic acid + 2 H+ (R05237, EC 1.2.1.3). Catalysed by aldehyde dehydrogenase (NAD+): 118504718, Aldh, 118512037.
* trans-3-Chloroallyl aldehyde <=> trans-3-Chloro-2-propene-1-ol. trans-3-Chloro-2-propene-1-ol + NAD+ <=> trans-3-Chloroallyl aldehyde + NADH + H+ (R05233, EC 1.1.1.1). Catalysed by S-(hydroxymethyl)glutathione dehydrogenase / alcohol dehydrogenase: Fdh.
* cis-3-Chloroacrylic acid <=> cis-3-Chloroallyl aldehyde. cis-3-Chloroallyl aldehyde + H2O <=> cis-3-Chloroacrylic acid + 2 H+ (R05238, EC 1.2.1.3). Catalysed by aldehyde dehydrogenase (NAD+): 118504718, Aldh, 118512037.
* cis-3-Chloroallyl aldehyde <=> cis-3-Chloro-2-propene-1-ol. cis-3-Chloro-2-propene-1-ol + NAD+ <=> cis-3-Chloroallyl aldehyde + NADH + H+ (R05234, EC 1.1.1.1). Catalysed by S-(hydroxymethyl)glutathione dehydrogenase / alcohol dehydrogenase: Fdh.
* Chloroacetic acid <=> Chloroacetaldehyde. Chloroacetaldehyde + NAD+ + H2O <=> Chloroacetic acid + NADH + H+ (R05286, EC 1.2.1.3). Catalysed by aldehyde dehydrogenase (NAD+): 118504718, Aldh, 118512037.
* Reduced riboflavin <=> Riboflavin. Reduced riboflavin + NADP+ <=> Riboflavin + NADPH + H+ (R05707, EC 1.5.1.30). Catalysed by biliverdin reductase / flavin reductase: 118507626.
* 1-Phosphatidyl-1D-myo-inositol 3,5-bisphosphate <=> 1-Phosphatidyl-1D-myo-inositol 3-phosphate. ATP + 1-Phosphatidyl-1D-myo-inositol 3-phosphate <=> ADP + 1-Phosphatidyl-1D-myo-inositol 3,5-bisphosphate (R05802, EC 2.7.1.150). Catalysed by 1-phosphatidylinositol-3-phosphate 5-kinase: fab1 (118511939).
* Forssman antigen <=> Globoside. H2O + Forssman antigen <=> N-Acetyl-D-galactosamine + Globoside (R05966, EC 3.2.1.49). Catalysed by alpha-N-acetylgalactosaminidase: 118511463, 118511646.
* L-Allothreonine <=> Glycine. L-Allothreonine <=> Glycine + Acetaldehyde (R06171, EC 4.1.2.48). Catalysed by threonine aldolase: 118507527.
* 15(S)-HPETE <=> (15S)-15-Hydroxy-5,8,11-cis-13-trans-eicosatetraenoate. 2 Glutathione + 15(S)-HPETE <=> Glutathione disulfide + (15S)-15-Hydroxy-5,8,11-cis-13-trans-eicosatetraenoate + H2O (R07035, EC 1.11.1.12). Catalysed by phospholipid-hydroperoxide glutathione peroxidase: 118517422.
* 1-(1-Alkenyl)-sn-glycero-3-phosphoethanolamine <=> O-1-Alk-1-enyl-2-acyl-sn-glycero-3-phosphoethanolamine. O-1-Alk-1-enyl-2-acyl-sn-glycero-3-phosphoethanolamine + H2O <=> 1-(1-Alkenyl)-sn-glycero-3-phosphoethanolamine + Carboxylate (R07379, EC 3.1.1.4). Catalysed by secretory phospholipase A2: GXIVsPLA2, GIIIspla2, 118507215, 118512409, 118512410, 118512569; calcium-independent phospholipase A2: iPLA2-VIA.
* 9-cis-Retinol <=> 9-cis-Retinal. 9-cis-Retinol + NADP+ <=> 9-cis-Retinal + NADPH + H+ (R08383, EC 1.1.1.-). Catalysed by dehydrogenase/reductase SDR family member 4: Dhrs4; retinol dehydrogenase 12: 118508878, 118512093.
* N-Acetyl-D-galactosamine <=> N-Acetyl-alpha-D-galactosamine 1-phosphate. N-Acetyl-D-galactosamine + ATP <=> N-Acetyl-alpha-D-galactosamine 1-phosphate + ADP (R08967, EC 2.7.1.157). Catalysed by N-acetylgalactosamine kinase: 118509695, 118509696.
* FADH2 <=> FAD. FAD + NADPH + H+ <=> FADH2 + NADP+ (R09520, EC 1.5.1.30). Catalysed by biliverdin reductase / flavin reductase: 118507626.
* Phosphatidylinositol-3,4,5-trisphosphate <=> 1-Phosphatidyl-1D-myo-inositol 3,4-bisphosphate. Phosphatidylinositol-3,4,5-trisphosphate + H2O <=> 1-Phosphatidyl-1D-myo-inositol 3,4-bisphosphate + Orthophosphate (R09827, EC 3.1.3.36). Catalysed by inositol polyphosphate 5-phosphatase INPP5B/F: 118506086, 118516519; inositol polyphosphate 5-phosphatase INPP5E: INPP5E; synaptojanin: Synj.
* Leukotriene C4 <=> Leukotriene D4. Leukotriene C4 + H2O <=> Leukotriene D4 + L-Glutamate (R09875, EC 3.4.19.14). Catalysed by gamma-glutamyltranspeptidase / glutathione hydrolase / leukotriene-C4 hydrolase: 118508359, 118511011, 118512225.
* 2,3-Epoxymenaquinone <=> Menaquinol. 2,3-Epoxymenaquinone + Gla protein + H2O <=> Menaquinol + Gla protein precursor + CO2 + Oxygen (R09991, EC 4.1.1.90). Catalysed by vitamin K-dependent gamma-carboxylase: 118509529.
* 2,3-Epoxymenaquinone <=> Menaquinone. 2,3-Epoxymenaquinone + Dithiothreitol <=> Menaquinone + Oxidized dithiothreitol + H2O (R09992, EC 1.17.4.4). Catalysed by vitamin-K-epoxide reductase (warfarin-sensitive): Vkor.
* Very-long-chain (3R)-3-hydroxyacyl-CoA <=> Very-long-chain 3-oxoacyl-CoA. Very-long-chain (3R)-3-hydroxyacyl-CoA + NADP+ <=> Very-long-chain 3-oxoacyl-CoA + NADPH + H+ (R10826, EC 1.1.1.330). Catalysed by 17beta-estradiol 17-dehydrogenase / very-long-chain 3-oxoacyl-CoA reductase: spidey.
* Very-long-chain (3R)-3-hydroxyacyl-CoA <=> Very-long-chain trans-2,3-dehydroacyl-CoA. Very-long-chain (3R)-3-hydroxyacyl-CoA <=> Very-long-chain trans-2,3-dehydroacyl-CoA + H2O (R10827, EC 4.2.1.134). Catalysed by very-long-chain (3R)-3-hydroxyacyl-CoA dehydratase: 118502603, Hacd1 (118502604).
* 1-Phosphatidyl-1D-myo-inositol 3,5-bisphosphate <=> 1-Phosphatidyl-1D-myo-inositol 5-phosphate. 1-Phosphatidyl-1D-myo-inositol 3,5-bisphosphate + H2O <=> 1-Phosphatidyl-1D-myo-inositol 5-phosphate + Orthophosphate (R10928, EC 3.1.3.95). Catalysed by myotubularin-related protein 1/2: mtm (118510643); myotubularin-related protein 3/4: 118505613; myotubularin-related protein 6/7/8: 118509381, 118517326; myotubularin-related protein 14: EDTP (118513408).
* (S)-2-Aminobutanoate <=> 2-Oxobutanoate. (S)-2-Aminobutanoate + 2-Oxoglutarate <=> 2-Oxobutanoate + L-Glutamate (R10991, EC 2.6.1.42). Catalysed by branched-chain amino acid aminotransferase: Bcat.
* (S)-2-Aminobutanoate <=> 2-Oxobutanoate. L-Alanine + 2-Oxobutanoate <=> Pyruvate + (S)-2-Aminobutanoate (R10992, EC 2.6.1.44). Catalysed by alanine-glyoxylate transaminase / (R)-3-amino-2-methylpropionate-pyruvate transaminase: 118503350.
* (S)-2-Aminobutanoate <=> gamma-L-Glutamyl-L-2-aminobutyrate. ATP + L-Glutamate + (S)-2-Aminobutanoate <=> ADP + Orthophosphate + gamma-L-Glutamyl-L-2-aminobutyrate (R10993, EC 6.3.2.2). Catalysed by glutamate---cysteine ligase catalytic subunit: Gclc; glutamate---cysteine ligase regulatory subunit: Gclm.
* gamma-L-Glutamyl-L-2-aminobutyrate <=> Ophthalmate. ATP + gamma-L-Glutamyl-L-2-aminobutyrate + Glycine <=> ADP + Orthophosphate + Ophthalmate (R10994, EC 6.3.2.3). Catalysed by glutathione synthase: 118511275.
* 1-Phosphatidyl-1D-myo-inositol 3,5-bisphosphate <=> 1-Phosphatidyl-1D-myo-inositol 3-phosphate. 1-Phosphatidyl-1D-myo-inositol 3,5-bisphosphate + H2O <=> 1-Phosphatidyl-1D-myo-inositol 3-phosphate + Orthophosphate (R12124, EC 3.1.3.-). Catalysed by phosphatidylinositol 3,5-bisphosphate 5-phosphatase: FIG4 (118503264).
* Polyprenol <=> Dolichol. Dolichol + NADP+ <=> Polyprenol + NADPH + H+ (R12299, EC 1.3.1.94). Catalysed by 3-oxo-5-alpha-steroid 4-dehydrogenase 3 / polyprenol reductase: 118512194.
* Dolichol <=> Dolichyl phosphate. CTP + Dolichol <=> CDP + Dolichyl phosphate (R01018, EC 2.7.1.108). Catalysed by dolichol kinase: Dolk (118505004).
* Dolichal <=> ditrans,polycis-Polyprenal. Dolichal + NADP+ <=> ditrans,polycis-Polyprenal + NADPH + H+ (R13444, EC 1.3.1.94). Catalysed by 3-oxo-5-alpha-steroid 4-dehydrogenase 3 / polyprenol reductase: 118512194.
* C22972 <=> C22966 + Hexadecanoic acid. C22972 + H2O <=> C22966 + Hexadecanoic acid (R12687, EC 3.-.-.-). Catalysed by GPI inositol-deacylase: 118517606.
* C22966 <=> C22967. C22966 + H2O <=> C22967 + Unsaturated fatty acid (R13395, EC 3.1.1.-). Catalysed by post-GPI attachment to proteins factor 3: PGAP3.
* Acyl-[acyl-carrier protein] + Malonyl-[acyl-carrier protein] <=> 3-Oxoacyl-[acyl-carrier protein] + CO2 + Acyl-carrier protein (R02768, EC 2.3.1.179). Catalysed by 3-oxoacyl-[acyl-carrier-protein] synthase II: 118503254.

Other genes on the map
* RFeSP (118509271): cytochrome b-c1 complex subunit Rieske, mitochondrial isoform X1 [K00411; EC 7.1.1.8]
* Cyt-c1 (118514240): cytochrome c1, heme protein, mitochondrial [K00413]
* UQCR-C2 (118510455): cytochrome b-c1 complex subunit 2, mitochondrial [K00415]
* UQCR-11 (118506710): cytochrome b-c1 complex subunit 6, mitochondrial [K00416]
* 118504118: cytochrome b-c1 complex subunit 7-like [K00417]
* UQCR-Q (118517666): cytochrome b-c1 complex subunit 8 [K00418]
* UQCR-6.4 (118503530): uncharacterized protein LOC118503530 [K00420]
* 118505116: acyl-CoA Delta(11) desaturase [K00507; EC 1.14.19.1]
* 118506795: acyl-CoA Delta(11) desaturase [K00507; EC 1.14.19.1]
* 118506814: acyl-CoA desaturase [K00507; EC 1.14.19.1]
* 118506815: acyl-CoA Delta(11) desaturase [K00507; EC 1.14.19.1]
* 118506832: acyl-CoA Delta(11) desaturase-like [K00507; EC 1.14.19.1]
* 118506833: stearoyl-CoA desaturase 5-like [K00507; EC 1.14.19.1]
* 118507486: delta(9)-fatty-acid desaturase fat-7-like [K00507; EC 1.14.19.1]
* Hsepi (118510552): D-glucuronyl C5-epimerase B [K01793; EC 5.1.3.17]
* ATPsynB (118517570): ATP synthase subunit b, mitochondrial [K02127]
* 118508174: ATP synthase lipid-binding protein, mitochondrial-like [K02128]
* ATPsynC (118512002): ATP synthase lipid-binding protein, mitochondrial [K02128]
* ATPsynE (118510160): ATP synthase subunit e, mitochondrial [K02129]
* ATPsynF (118511575): putative ATP synthase subunit f, mitochondrial [K02130]
* ATPsynCF6 (118507831): ATP synthase-coupling factor 6, mitochondrial [K02131]
* blw (118511519): ATP synthase subunit alpha, mitochondrial [K02132]
* 118503968: ATP synthase subunit beta, mitochondrial-like [K02133; EC 7.1.2.2]
* 118503970: ATP synthase subunit beta, mitochondrial [K02133; EC 7.1.2.2]
* ATPsyndelta (118511311): ATP synthase subunit delta, mitochondrial [K02134]
* 118510644: protein stunted-like isoform X1 [K02135]
* 118510698: protein stunted-like isoform X1 [K02135]
* ATPsyngamma (118513902): ATP synthase subunit gamma, mitochondrial [K02136]
* ATPsynO (118504698): ATP synthase subunit O, mitochondrial [K02137]
* ATPsynD (118507973): ATP synthase subunit d, mitochondrial [K02138]
* ATPsynG (118510727): ATP synthase subunit g, mitochondrial [K02140]
* VhaSFD (118510730): V-type proton ATPase subunit H isoform X1 [K02144]
* 118508491: V-type proton ATPase catalytic subunit A [K02145; EC 7.1.2.2]
* 118507493: V-type proton ATPase subunit d 1-like isoform X1 [K02146]
* VhaAC39-1 (118517509): V-type proton ATPase subunit d [K02146]
* Vha55 (118504433): V-type proton ATPase subunit B [K02147]
* Vha44 (118511466): V-type proton ATPase subunit C [K02148]
* 118510945: V-type proton ATPase subunit D 1 [K02149]
* Vha26 (118506946): V-type proton ATPase subunit E [K02150]
* Vha14-1 (118508307): V-type proton ATPase subunit F [K02151]
* Vha13 (118503687): V-type proton ATPase subunit G [K02152]
* 118512288: V-type proton ATPase subunit G-like [K02152]
* 118504715: V-type proton ATPase subunit e 2-like [K02153]
* 118505600: V-type proton ATPase 116 kDa subunit a1-like [K02154]
* 118505601: V-type proton ATPase 116 kDa subunit a1-like [K02154]
* Vha100-1 (118507859): V-type proton ATPase 116 kDa subunit a1 isoform X1 [K02154]
* 118516561: V-type proton ATPase 116 kDa subunit a1-like [K02154]
* 118516562: V-type proton ATPase 116 kDa subunit a1-like [K02154]
* Vha16-1 (118503330): V-type proton ATPase 16 kDa proteolipid subunit [K02155]
* Cox11 (118503720): cytochrome c oxidase assembly protein COX11, mitochondrial [K02258]
* 118511755: cytochrome c oxidase subunit 4 isoform 1, mitochondrial-like [K02263]
* COX5A (118504238): cytochrome c oxidase subunit 5A, mitochondrial [K02264]
* 118511761: cytochrome c oxidase subunit 5B, mitochondrial-like [K02265]
* levy (118508472): cytochrome c oxidase subunit 6A, mitochondrial [K02266]
* 118513570: cytochrome c oxidase subunit 6A2, mitochondrial-like [K02266]
* COX6B (118509788): cytochrome c oxidase subunit 6B1 [K02267]
* 118503597: cytochrome c oxidase subunit 6C-1-like [K02268]
* 118513980: cytochrome c oxidase subunit 6C-like [K02268]
* 118505368: cytochrome c oxidase subunit 7A, mitochondrial-like [K02270]
* COX7AL2 (118510687): cytochrome c oxidase subunit 7A1, mitochondrial [K02270]
* 118512119: cytochrome c oxidase subunit 7C, mitochondrial-like [K02272]
* Oscillin (118510871): glucosamine-6-phosphate isomerase isoform X1 [K02564; EC 3.5.99.6]
* sfl (118509501): bifunctional heparan sulfate N-deacetylase/N-sulfotransferase [K02577; EC 3.5.1.-, 2.8.2.8]
* 118514231: acetyl-coenzyme A transporter 1 [K03372; EC 2.3.1.-]
* VhaPPA1-1 (118510845): V-type proton ATPase 21 kDa proteolipid subunit [K03661]
* VhaAC45 (118502537): V-type proton ATPase subunit S1 [K03662]
* ND-18 (118511430): NADH dehydrogenase [ubiquinone] iron-sulfur protein 4, mitochondrial [K03937]
* ND-15 (118513410): uncharacterized protein LOC118513410 [K03938]
* ND-13A (118513351): NADH dehydrogenase [ubiquinone] iron-sulfur protein 6, mitochondrial [K03939]
* ND-MWFE (118514345): uncharacterized protein LOC118514345 [K03945]
* ND-B8 (118506754): NADH dehydrogenase [ubiquinone] 1 alpha subcomplex subunit 2 [K03946]
* ND-MLRQ (118502751): cytochrome c oxidase subunit NDUFA4 [K03948]
* ND-13B (118512803): NADH dehydrogenase [ubiquinone] 1 alpha subcomplex subunit 5 [K03949]
* ND-B14 (118502569): NADH dehydrogenase [ubiquinone] 1 alpha subcomplex subunit 6 [K03950]
* 118502559: NADH dehydrogenase [ubiquinone] 1 alpha subcomplex subunit 7-like [K03951]
* 118515309: NADH dehydrogenase [ubiquinone] 1 alpha subcomplex subunit 7-like [K03951]
* ND-19 (118510548): NADH dehydrogenase [ubiquinone] 1 alpha subcomplex subunit 8 [K03952]
* ND-39 (118508122): NADH dehydrogenase [ubiquinone] 1 alpha subcomplex subunit 9, mitochondrial [K03953]
* ND-42 (118507970): NADH dehydrogenase [ubiquinone] 1 alpha subcomplex subunit 10, mitochondrial [K03954]
* ND-ACP (118508094): acyl carrier protein, mitochondrial isoform X1 [K03955]
* 118510241: uncharacterized protein LOC118510241 [K03956]
* 118517269: uncharacterized protein LOC118517269 [K03956]
* ND-MNLL (118508506): NADH dehydrogenase [ubiquinone] 1 beta subcomplex subunit 1 [K03957]
* 118504935: NADH dehydrogenase [ubiquinone] 1 beta subcomplex subunit 2, mitochondrial-like [K03958]
* ND-B12 (118507183): NADH dehydrogenase [ubiquinone] 1 beta subcomplex subunit 3 [K03959]
* ND-B15 (118507411): uncharacterized protein LOC118507411 [K03960]
* ND-SGDH (118510179): NADH dehydrogenase [ubiquinone] 1 beta subcomplex subunit 5, mitochondrial [K03961]
* ND-B17 (118510584): uncharacterized protein LOC118510584 [K03962]
* ND-B18 (118512117): NADH dehydrogenase [ubiquinone] 1 beta subcomplex subunit 7 [K03963]
* ND-ASHI (118505523): NADH dehydrogenase [ubiquinone] 1 beta subcomplex subunit 8, mitochondrial [K03964]
* ND-B22 (118513370): NADH dehydrogenase [ubiquinone] 1 beta subcomplex subunit 9 [K03965]
* ND-PDSW (118513977): NADH dehydrogenase [ubiquinone] 1 beta subcomplex subunit 10 [K03966]
* ND-B14.5B (118504448): NADH dehydrogenase [ubiquinone] 1 subunit C2 [K03968]
* GAA1 (118504724): glycosylphosphatidylinositol anchor attachment 1 protein [K05289]
* PIG-K (118504670): putative GPI-anchor transamidase [K05290]
* 118507646: GPI transamidase component PIG-S-like isoform X1 [K05291]
* PIG-T (118514543): GPI transamidase component PIG-T [K05292]
* PIG-U (118513781): phosphatidylinositol glycan anchor biosynthesis class U protein [K05293]
* 118510670: cytochrome c-2 [K08738]
* 118510136: NADH dehydrogenase [ubiquinone] 1 beta subcomplex subunit 11, mitochondrial-like [K11351]
* 118516927: NADH dehydrogenase [ubiquinone] 1 beta subcomplex subunit 11, mitochondrial-like [K11351]
* ND-B17.2 (118511234): probable NADH dehydrogenase [ubiquinone] 1 alpha subcomplex subunit 12 [K11352]
* ND-B16.6 (118511615): NADH dehydrogenase [ubiquinone] 1 alpha subcomplex subunit 13 [K11353]
* spo (118502985): cytochrome P450 307a1 [K14939]
* 118509316: cytochrome P450 307a1-like [K14939]
* 118511645: 6-phosphofructo-2-kinase/fructose-2, 6-bisphosphatase-like isoform X1 [K19028; EC 2.7.1.105, 3.1.3.46]
* Pfrx (118503887): 6-phosphofructo-2-kinase/fructose-2, 6-bisphosphatase isoform X1 [K19029; EC 2.7.1.105, 3.1.3.46]
* Tdc2 (118510594): aromatic-L-amino-acid decarboxylase [K22329; EC 4.1.1.25]
* 118506202: fumarylacetoacetate hydrolase domain-containing protein 2-like [K29029; EC 5.3.2.2]

The pathway described above: Metabolic pathways - Anopheles stephensi (Asian malaria mosquito)
KEGG pathway aste01100

Modules complete in this genome
* Serine biosynthesis, glycerate-3P => serine (M00020)
* GABA (gamma-Aminobutyrate) shunt (M00027)
* C10-C20 isoprenoid biosynthesis, non-plant eukaryotes (M00367)
* Methionine degradation (M00035)
* Pyrimidine degradation, uracil => beta-alanine, thymine => 3-aminoisobutanoate (M00046)
* De novo purine biosynthesis, PRPP + glutamine => IMP (M00048)
* Adenine ribonucleotide biosynthesis, IMP => ADP,ATP (M00049)
* Guanine ribonucleotide biosynthesis, IMP => GDP,GTP (M00050)
* Pyrimidine ribonucleotide biosynthesis, UMP => UDP/UTP,CDP/CTP (M00052)
* Inositol phosphate metabolism, PI=> PIP2 => Ins(1,4,5)P3 => Ins(1,3,4,5)P4 (M00130)
* Polyamine biosynthesis, arginine => ornithine => putrescine (M00134)
* Deoxyribonucleotide biosynthesis, ADP/GDP/CDP/UDP => dATP/dGTP/dCTP/dUTP (M00053)
* Leucine degradation, leucine => acetoacetate + acetyl-CoA (M00036)
* beta-Oxidation, acyl-CoA synthesis (M00086)
* C1-unit interconversion, eukaryotes (M00141)
* N-glycan precursor biosynthesis (M00055)
* Glycosaminoglycan biosynthesis, linkage tetrasaccharide (M00057)
* Glycosaminoglycan biosynthesis, chondroitin sulfate backbone (M00058)
* Glycosaminoglycan biosynthesis, heparan sulfate backbone (M00059)
* Cysteine biosynthesis, homocysteine + serine => cysteine (M00338)
* Tyrosine degradation, tyrosine => homogentisate (M00044)
* NADH dehydrogenase (ubiquinone) Fe-S protein/flavoprotein complex, mitochondria (M00143)
* Succinate dehydrogenase (ubiquinone) (M00148)
* Citrate cycle, first carbon oxidation, oxaloacetate => 2-oxoglutarate (M00010)
* Citrate cycle, second carbon oxidation, 2-oxoglutarate => oxaloacetate (M00011)
* Glycolysis, core module involving three-carbon compounds (M00002)
* Pentose phosphate pathway (Pentose phosphate cycle) (M00004)
* PRPP biosynthesis, ribose-5P => PRPP (M00005)
* Pentose phosphate pathway, oxidative phase, glucose-6P => ribulose-5P (M00006)
* Glycolysis (Embden-Meyerhof pathway), glucose => pyruvate (M00001)
* Glutathione biosynthesis, glutamate => glutathione (M00118)
* Fatty acid elongation in endoplasmic reticulum (M00415)
* Pentose phosphate pathway, non-oxidative phase, fructose-6P => ribose-5P (M00007)
* Citrate cycle (TCA cycle, Krebs cycle) (M00009)
* Malonate semialdehyde pathway, propanoyl-CoA => acetyl-CoA (M00013)
* Glucuronate pathway (uronate pathway) (M00014)
* Proline biosynthesis, glutamate => proline (M00015)
* Coenzyme A biosynthesis, pantothenate => CoA (M00120)
* C5 isoprenoid biosynthesis, mevalonate pathway (M00095)
* Acylglycerol degradation (M00098)
* Sphingosine biosynthesis (M00099)
* Purine degradation, xanthine => urea (M00546)
* UDP-Glc biosynthesis, Glc => UDP-Glc (M00549)
* Glycine cleavage system (M00621)
* Galactose degradation, Leloir pathway, galactose => alpha-D-glucose-1P (M00632)
* UDP-Gal biosynthesis, Gal => UDP-Gal (M00554)
* N-glycosylation by oligosaccharyltransferase (M00072)
* Dermatan sulfate degradation (M00076)
* V-type ATPase, eukaryotes (M00160)
* Fatty acid biosynthesis, initiation (M00082)
* Fatty acid biosynthesis, elongation (M00083)
* Pyruvate oxidation, pyruvate => acetyl-CoA (M00307)
* Fatty acid elongation in mitochondria (M00085)
* beta-Oxidation (M00087)
* Triacylglycerol biosynthesis (M00089)
* Phosphatidylcholine (PC) biosynthesis, choline => PC (M00090)
* Phosphatidylethanolamine (PE) biosynthesis, ethanolamine => PE (M00092)
* Ceramide biosynthesis (M00094)
* beta-Oxidation, peroxisome, VLCFA (M00861)
* Heme biosynthesis, animals and fungi, glycine => heme (M00868)
* Tetrahydrobiopterin biosynthesis, GTP => BH4 (M00842)
* Glycogen degradation, glycogen => glucose-6P (M00855)
* Lipoic acid biosynthesis, eukaryotes, octanoyl-ACP => dihydrolipoyl-H (M00882)
* Lipoic acid biosynthesis, animals and bacteria, octanoyl-ACP => dihydrolipoyl-H => dihydrolipoyl-E2 (M00883)
* Molybdenum cofactor biosynthesis, GTP => molybdenum cofactor (M00880)
* UDP-GlcNAc biosynthesis, eukaryotes, Fru-6P => UDP-GlcNAc (M00892)
* Pyrimidine deoxyribonucleotide biosynthesis, UDP => dTTP (M00938)
* Proline degradation, proline => glutamate (M00970)
* Proline metabolism (M00972)
* Guanine ribonucleotide degradation, GMP => Urate (M00959)
* Adenine ribonucleotide degradation, AMP => Urate (M00958)
* GDP-L-Fuc biosynthesis, GDP-Man => GDP-L-Fuc (M01016)
* GPI-anchor remodeling (M00983)
* Molting hormone biosynthesis, insects, 2,22,25-trideoxyecdysone => ecdysone => 20-hydroxyecdysone (M01013)
* UDP-GlcNAc biosynthesis, GlcNAc => UDP-GlcNAc (M01003)
* GDP-Man biosynthesis, Man => GDP-Man (M01015)
* Juvenile hormone biosynthesis, insects, farnesyl-PP => juvenile hormone III (M01047)
* GDP-Man biosynthesis, Fru-6P => GDP-Man (M01000)

Related pathways
* Glycolysis / Gluconeogenesis; Citrate cycle (TCA cycle); Pentose phosphate pathway; Pentose and glucuronate interconversions; Fructose and mannose metabolism; Galactose metabolism; Ascorbate and aldarate metabolism; Fatty acid biosynthesis; Fatty acid elongation; Fatty acid degradation; Steroid biosynthesis; Ubiquinone and other terpenoid-quinone biosynthesis; Oxidative phosphorylation; Arginine biosynthesis; Purine metabolism; Caffeine metabolism; Pyrimidine metabolism; Alanine, aspartate and glutamate metabolism; Glycine, serine and threonine metabolism; Cysteine and methionine metabolism; Valine, leucine and isoleucine degradation; Valine, leucine and isoleucine biosynthesis; Lysine degradation; Arginine and proline metabolism; Histidine metabolism; Tyrosine metabolism; Phenylalanine metabolism; Tryptophan metabolism; Phenylalanine, tyrosine and tryptophan biosynthesis; beta-Alanine metabolism; Taurine and hypotaurine metabolism; Phosphonate and phosphinate metabolism; Selenocompound metabolism; D-Amino acid metabolism; Glutathione metabolism; Starch and sucrose metabolism; N-Glycan biosynthesis; Other glycan degradation; Mucin type O-glycan biosynthesis; Various types of N-glycan biosynthesis; Other types of O-glycan biosynthesis; Mannose type O-glycan biosynthesis; Amino sugar and nucleotide sugar metabolism; Glycosaminoglycan degradation; Glycosaminoglycan biosynthesis - chondroitin sulfate / dermatan sulfate; Glycosaminoglycan biosynthesis - heparan sulfate / heparin; Glycerolipid metabolism; Inositol phosphate metabolism; Glycosylphosphatidylinositol (GPI)-anchor biosynthesis; Glycerophospholipid metabolism; Ether lipid metabolism; Arachidonic acid metabolism; alpha-Linolenic acid metabolism; Sphingolipid metabolism; Glycosphingolipid biosynthesis - lacto and neolacto series; Glycosphingolipid biosynthesis - globo and isoglobo series; Glycosphingolipid biosynthesis - ganglio series; Pyruvate metabolism; Glyoxylate and dicarboxylate metabolism; Propanoate metabolism; Butanoate metabolism; One carbon pool by folate; Thiamine metabolism; Vitamin B6 metabolism; Nicotinate and nicotinamide metabolism; Pantothenate and CoA biosynthesis; Biotin metabolism; Lipoic acid metabolism; Folate biosynthesis; Retinol metabolism; Porphyrin metabolism; Terpenoid backbone biosynthesis; Nitrogen metabolism; Sulfur metabolism; Metabolism of xenobiotics by cytochrome P450; Insect hormone biosynthesis; Drug metabolism - cytochrome P450; Drug metabolism - other enzymes; Biosynthesis of unsaturated fatty acids
